# Fatty acid metabolism - Lactobacillus helveticus KLDS1.8701
KEGG pathway lhd01212
Organism: Lactobacillus helveticus KLDS1.8701 (Prokaryotes > Bacteria > Bacilli > Lactobacillus)
Derived from the reference map by orthology, which does not show that the pathway is active here.
Class: Pathway map

## Fatty acid biosynthesis, elongation (module M00083, complete in this genome)
1) Acetyl-[acyl-carrier protein] + Malonyl-[acyl-carrier protein] => Acetoacetyl-[acp]. Acetyl-[acyl-carrier protein] + Malonyl-[acyl-carrier protein] <=> Acetoacetyl-[acp] + CO2 + Acyl-carrier protein (R04355, EC 2.3.1.179). Catalysed by 3-oxoacyl-[acyl-carrier-protein] synthase II: HUO_00085.
2) Acetoacetyl-[acp] => (3R)-3-Hydroxybutanoyl-[acyl-carrier protein]. (3R)-3-Hydroxybutanoyl-[acyl-carrier protein] + NADP+ <=> Acetoacetyl-[acp] + NADPH + H+ (R04533, EC 1.1.1.100). Catalysed by 3-oxoacyl-[acyl-carrier protein] reductase: HUO_00090, HUO_08710.
3) (3R)-3-Hydroxybutanoyl-[acyl-carrier protein] => But-2-enoyl-[acyl-carrier protein]. (3R)-3-Hydroxybutanoyl-[acyl-carrier protein] <=> But-2-enoyl-[acyl-carrier protein] + H2O (R04428, EC 4.2.1.59). Catalysed by 3-hydroxyacyl-[acyl-carrier-protein] dehydratase: HUO_00075, HUO_00115.
4) But-2-enoyl-[acyl-carrier protein] => Butyryl-[acp]. Butyryl-[acp] + NAD+ <=> But-2-enoyl-[acyl-carrier protein] + NADH + H+ (R04429, EC 1.3.1.9). Catalysed by enoyl-[acyl-carrier protein] reductase I: HUO_00055. Alternatively: Butyryl-[acp] + NADP+ <=> But-2-enoyl-[acyl-carrier protein] + NADPH + H+ (R04430, EC 1.3.1.10). Catalysed by enoyl-[acyl-carrier protein] reductase I: HUO_00055.
5) Butyryl-[acp] + Malonyl-[acyl-carrier protein] => 3-Oxohexanoyl-[acp]. Butyryl-[acp] + Malonyl-[acyl-carrier protein] <=> 3-Oxohexanoyl-[acp] + CO2 + Acyl-carrier protein (R04952, EC 2.3.1.179). Catalysed by 3-oxoacyl-[acyl-carrier-protein] synthase II: HUO_00085.
6) 3-Oxohexanoyl-[acp] => (3R)-3-Hydroxyhexanoyl-[acyl-carrier protein]. (3R)-3-Hydroxyhexanoyl-[acyl-carrier protein] + NADP+ <=> 3-Oxohexanoyl-[acp] + NADPH + H+ (R04953, EC 1.1.1.100). Catalysed by 3-oxoacyl-[acyl-carrier protein] reductase: HUO_00090, HUO_08710.
7) (3R)-3-Hydroxyhexanoyl-[acyl-carrier protein] => trans-Hex-2-enoyl-[acp]. (3R)-3-Hydroxyhexanoyl-[acyl-carrier protein] <=> trans-Hex-2-enoyl-[acp] + H2O (R04954, EC 4.2.1.59). Catalysed by 3-hydroxyacyl-[acyl-carrier-protein] dehydratase: HUO_00075, HUO_00115.
8) trans-Hex-2-enoyl-[acp] => Hexanoyl-[acp]. Hexanoyl-[acp] + NAD+ <=> trans-Hex-2-enoyl-[acp] + NADH + H+ (R04955, EC 1.3.1.9). Catalysed by enoyl-[acyl-carrier protein] reductase I: HUO_00055. Alternatively: Hexanoyl-[acp] + NADP+ <=> trans-Hex-2-enoyl-[acp] + NADPH + H+ (R04956, EC 1.3.1.10). Catalysed by enoyl-[acyl-carrier protein] reductase I: HUO_00055.
9) Hexanoyl-[acp] + Malonyl-[acyl-carrier protein] => 3-Oxooctanoyl-[acp]. Hexanoyl-[acp] + Malonyl-[acyl-carrier protein] <=> 3-Oxooctanoyl-[acp] + CO2 + Acyl-carrier protein (R04957, EC 2.3.1.179). Catalysed by 3-oxoacyl-[acyl-carrier-protein] synthase II: HUO_00085.
10) 3-Oxooctanoyl-[acp] => (3R)-3-Hydroxyoctanoyl-[acyl-carrier protein]. (3R)-3-Hydroxyoctanoyl-[acyl-carrier protein] + NADP+ <=> 3-Oxooctanoyl-[acp] + NADPH + H+ (R04536, EC 1.1.1.100). Catalysed by 3-oxoacyl-[acyl-carrier protein] reductase: HUO_00090, HUO_08710.
11) (3R)-3-Hydroxyoctanoyl-[acyl-carrier protein] => trans-Oct-2-enoyl-[acp]. (3R)-3-Hydroxyoctanoyl-[acyl-carrier protein] <=> trans-Oct-2-enoyl-[acp] + H2O (R04537, EC 4.2.1.59). Catalysed by 3-hydroxyacyl-[acyl-carrier-protein] dehydratase: HUO_00075, HUO_00115.
12) trans-Oct-2-enoyl-[acp] => Octanoyl-[acp]. Octanoyl-[acp] + NAD+ <=> trans-Oct-2-enoyl-[acp] + NADH + H+ (R04958, EC 1.3.1.9). Catalysed by enoyl-[acyl-carrier protein] reductase I: HUO_00055. Alternatively: Octanoyl-[acp] + NADP+ <=> trans-Oct-2-enoyl-[acp] + NADPH + H+ (R04959, EC 1.3.1.10). Catalysed by enoyl-[acyl-carrier protein] reductase I: HUO_00055.
13) Octanoyl-[acp] + Malonyl-[acyl-carrier protein] => 3-Oxodecanoyl-[acp]. Octanoyl-[acp] + Malonyl-[acyl-carrier protein] <=> 3-Oxodecanoyl-[acp] + CO2 + Acyl-carrier protein (R04960, EC 2.3.1.179). Catalysed by 3-oxoacyl-[acyl-carrier-protein] synthase II: HUO_00085.
14) 3-Oxodecanoyl-[acp] => (3R)-3-Hydroxydecanoyl-[acyl-carrier protein]. (3R)-3-Hydroxydecanoyl-[acyl-carrier protein] + NADP+ <=> 3-Oxodecanoyl-[acp] + NADPH (R04534, EC 1.1.1.100). Catalysed by 3-oxoacyl-[acyl-carrier protein] reductase: HUO_00090, HUO_08710.
15) (3R)-3-Hydroxydecanoyl-[acyl-carrier protein] => trans-Dec-2-enoyl-[acp]. (3R)-3-Hydroxydecanoyl-[acyl-carrier protein] <=> trans-Dec-2-enoyl-[acp] + H2O (R04535, EC 4.2.1.59). Catalysed by 3-hydroxyacyl-[acyl-carrier-protein] dehydratase: HUO_00075, HUO_00115.
16) trans-Dec-2-enoyl-[acp] => Decanoyl-[acp]. Decanoyl-[acp] + NAD+ <=> trans-Dec-2-enoyl-[acp] + NADH + H+ (R04961, EC 1.3.1.9). Catalysed by enoyl-[acyl-carrier protein] reductase I: HUO_00055. Alternatively: Decanoyl-[acp] + NADP+ <=> trans-Dec-2-enoyl-[acp] + NADPH + H+ (R04962, EC 1.3.1.10). Catalysed by enoyl-[acyl-carrier protein] reductase I: HUO_00055.
17) Decanoyl-[acp] + Malonyl-[acyl-carrier protein] => 3-Oxododecanoyl-[acp]. Decanoyl-[acp] + Malonyl-[acyl-carrier protein] <=> 3-Oxododecanoyl-[acp] + CO2 + Acyl-carrier protein (R04963, EC 2.3.1.179). Catalysed by 3-oxoacyl-[acyl-carrier-protein] synthase II: HUO_00085.
18) 3-Oxododecanoyl-[acp] => (3R)-3-Hydroxydodecanoyl-[acyl-carrier protein]. (3R)-3-Hydroxydodecanoyl-[acyl-carrier protein] + NADP+ <=> 3-Oxododecanoyl-[acp] + NADPH + H+ (R04964, EC 1.1.1.100). Catalysed by 3-oxoacyl-[acyl-carrier protein] reductase: HUO_00090, HUO_08710.
19) (3R)-3-Hydroxydodecanoyl-[acyl-carrier protein] => trans-Dodec-2-enoyl-[acp]. (3R)-3-Hydroxydodecanoyl-[acyl-carrier protein] <=> trans-Dodec-2-enoyl-[acp] + H2O (R04965, EC 4.2.1.59). Catalysed by 3-hydroxyacyl-[acyl-carrier-protein] dehydratase: HUO_00075, HUO_00115.
20) trans-Dodec-2-enoyl-[acp] => Dodecanoyl-[acyl-carrier protein]. Dodecanoyl-[acyl-carrier protein] + NAD+ <=> trans-Dodec-2-enoyl-[acp] + NADH + H+ (R04724, EC 1.3.1.9). Catalysed by enoyl-[acyl-carrier protein] reductase I: HUO_00055. Alternatively: Dodecanoyl-[acyl-carrier protein] + NADP+ <=> trans-Dodec-2-enoyl-[acp] + NADPH + H+ (R04725, EC 1.3.1.10). Catalysed by enoyl-[acyl-carrier protein] reductase I: HUO_00055.
21) Dodecanoyl-[acyl-carrier protein] + Malonyl-[acyl-carrier protein] => 3-Oxotetradecanoyl-[acp]. Dodecanoyl-[acyl-carrier protein] + Malonyl-[acyl-carrier protein] <=> 3-Oxotetradecanoyl-[acp] + CO2 + Acyl-carrier protein (R04726, EC 2.3.1.179). Catalysed by 3-oxoacyl-[acyl-carrier-protein] synthase II: HUO_00085.
22) 3-Oxotetradecanoyl-[acp] => (3R)-3-Hydroxytetradecanoyl-[acyl-carrier protein]. (3R)-3-Hydroxytetradecanoyl-[acyl-carrier protein] + NADP+ <=> 3-Oxotetradecanoyl-[acp] + NADPH + H+ (R04566, EC 1.1.1.100). Catalysed by 3-oxoacyl-[acyl-carrier protein] reductase: HUO_00090, HUO_08710.
23) (3R)-3-Hydroxytetradecanoyl-[acyl-carrier protein] => trans-Tetradec-2-enoyl-[acp]. (3R)-3-Hydroxytetradecanoyl-[acyl-carrier protein] <=> trans-Tetradec-2-enoyl-[acp] + H2O (R04568, EC 4.2.1.59). Catalysed by 3-hydroxyacyl-[acyl-carrier-protein] dehydratase: HUO_00075, HUO_00115.
24) trans-Tetradec-2-enoyl-[acp] => Tetradecanoyl-[acp]. Tetradecanoyl-[acp] + NAD+ <=> trans-Tetradec-2-enoyl-[acp] + NADH + H+ (R04966, EC 1.3.1.9). Catalysed by enoyl-[acyl-carrier protein] reductase I: HUO_00055. Alternatively: Tetradecanoyl-[acp] + NADP+ <=> trans-Tetradec-2-enoyl-[acp] + NADPH + H+ (R04967, EC 1.3.1.10). Catalysed by enoyl-[acyl-carrier protein] reductase I: HUO_00055.
25) Tetradecanoyl-[acp] + Malonyl-[acyl-carrier protein] => 3-Oxohexadecanoyl-[acp]. Tetradecanoyl-[acp] + Malonyl-[acyl-carrier protein] <=> 3-Oxohexadecanoyl-[acp] + CO2 + Acyl-carrier protein (R04968, EC 2.3.1.179). Catalysed by 3-oxoacyl-[acyl-carrier-protein] synthase II: HUO_00085.
26) 3-Oxohexadecanoyl-[acp] => (3R)-3-Hydroxypalmitoyl-[acyl-carrier protein]. (3R)-3-Hydroxypalmitoyl-[acyl-carrier protein] + NADP+ <=> 3-Oxohexadecanoyl-[acp] + NADPH + H+ (R04543, EC 1.1.1.100). Catalysed by 3-oxoacyl-[acyl-carrier protein] reductase: HUO_00090, HUO_08710.
27) (3R)-3-Hydroxypalmitoyl-[acyl-carrier protein] => trans-Hexadec-2-enoyl-[acp]. (3R)-3-Hydroxypalmitoyl-[acyl-carrier protein] <=> trans-Hexadec-2-enoyl-[acp] + H2O (R04544, EC 4.2.1.59). Catalysed by 3-hydroxyacyl-[acyl-carrier-protein] dehydratase: HUO_00075, HUO_00115.
28) trans-Hexadec-2-enoyl-[acp] => Hexadecanoyl-[acp]. Hexadecanoyl-[acp] + NAD+ <=> trans-Hexadec-2-enoyl-[acp] + NADH + H+ (R04969, EC 1.3.1.9). Catalysed by enoyl-[acyl-carrier protein] reductase I: HUO_00055. Alternatively: Hexadecanoyl-[acp] + NADP+ <=> trans-Hexadec-2-enoyl-[acp] + NADPH + H+ (R04970, EC 1.3.1.10). Catalysed by enoyl-[acyl-carrier protein] reductase I: HUO_00055.

## Fatty acid biosynthesis, initiation (module M00082, complete in this genome)
1) Acetyl-CoA => Malonyl-CoA. ATP + Acetyl-CoA + HCO3- <=> ADP + Orthophosphate + Malonyl-CoA (R00742, EC 6.4.1.2). Catalysed by acetyl-CoA carboxylase, biotin carboxylase subunit: HUO_00070; acetyl-CoA carboxylase carboxyl transferase subunit alpha: HUO_00060; acetyl-CoA carboxylase carboxyl transferase subunit beta: HUO_00065; acetyl-CoA carboxylase biotin carboxyl carrier protein: HUO_00080.
2) Malonyl-CoA => Malonyl-[acyl-carrier protein]. Malonyl-CoA + Acyl-carrier protein <=> CoA + Malonyl-[acyl-carrier protein] (R01626, EC 2.3.1.39). Catalysed by [acyl-carrier-protein] S-malonyltransferase: HUO_00095.
3) From the substrate of step 1: Acetyl-CoA => Acetyl-[acyl-carrier protein]. Reaction R01624. No gene is listed for this step.
4) Acetyl-[acyl-carrier protein] + Malonyl-[acyl-carrier protein] => Acetoacetyl-[acp]. Reaction R04355 (HUO_00085), as in step 1 of module M00083.
Alternative to steps 3-4: Acetyl-CoA + Malonyl-[acyl-carrier protein] => Acetoacetyl-[acp]. Acetyl-CoA + Malonyl-[acyl-carrier protein] <=> Acetoacetyl-[acp] + CoA + CO2 (R10707, EC 2.3.1.180). Catalysed by 3-oxoacyl-[acyl-carrier-protein] synthase III: HUO_00105.

## Further reactions
3-Oxohexanoyl-CoA <=> Butanoyl-CoA + Acetyl-CoA. Acetyl-CoA + Butanoyl-CoA <=> CoA + 3-Oxohexanoyl-CoA (R01177, EC 2.3.1.9). Catalysed by acetyl-CoA C-acetyltransferase: HUO_08895.
Acetoacetyl-CoA <=> Acetyl-CoA. 2 Acetyl-CoA <=> CoA + Acetoacetyl-CoA (R00238, EC 2.3.1.9). Catalysed by acetyl-CoA C-acetyltransferase: HUO_08895.
Hexadecanoyl-[acp] => 3-Oxostearoyl-[acp]. Hexadecanoyl-[acp] + Malonyl-[acyl-carrier protein] <=> 3-Oxostearoyl-[acp] + Acyl-carrier protein + CO2 (R07762, EC 2.3.1.179). Catalysed by 3-oxoacyl-[acyl-carrier-protein] synthase II: HUO_00085.
3-Oxostearoyl-[acp] => (3R)-3-Hydroxyoctadecanoyl-[acyl-carrier protein]. 3-Oxostearoyl-[acp] + NADPH + H+ <=> (3R)-3-Hydroxyoctadecanoyl-[acyl-carrier protein] + NADP+ (R07763, EC 1.1.1.100). Catalysed by 3-oxoacyl-[acyl-carrier protein] reductase: HUO_00090, HUO_08710.
(3R)-3-Hydroxyoctadecanoyl-[acyl-carrier protein] => (2E)-Octadecenoyl-[acp]. (3R)-3-Hydroxyoctadecanoyl-[acyl-carrier protein] <=> (2E)-Octadecenoyl-[acp] + H2O (R07764, EC 2.3.1.-, 4.2.1.-). Catalysed by 3-hydroxyacyl-[acyl-carrier-protein] dehydratase: HUO_00075, HUO_00115.
(2E)-Octadecenoyl-[acp] => Octadecanoyl-[acyl-carrier protein]. (2E)-Octadecenoyl-[acp] + NADH + H+ <=> Octadecanoyl-[acyl-carrier protein] + NAD+ (R07765, EC 1.3.1.9). Catalysed by enoyl-[acyl-carrier protein] reductase I: HUO_00055.

## Modules complete in this genome
Fatty acid biosynthesis, initiation (M00082)
Fatty acid biosynthesis, elongation (M00083)
